Propanoate metabolism in Homo sapiens
Subsystem of Generic genome-scale metabolic model of Homo sapiens (QuantitativeBiology/ai-hackathon-humangem), a genome-scale metabolic model of Homo sapiens. It holds 25 reactions and 31 genes.

- hydracrylate + NAD+ <-> 3-oxopropanoate + H+ + NADH in the cytosol. 3-Hydroxypropionate Dehydrogenase (EC 1.1.1.59), no gene assigned. PMID 4507604.
- ATP + CoA + propanoate -> AMP + PPi + propanoyl-CoA in the cytosol. Propanoate:CoA ligase (AMP-forming) (EC 6.2.1.17, 6.2.1.1, 3.1.2.2), encoded by ACSS3 or ACSS2 or ACSS1. PMID 11013297, 11013297, 10843999, 11150295, 1924964, 2009071, 7341659.
- AMP + H+ + propanoyl-CoA <-> CoA + propinol adenylate in the cytosol. Propionyladenylate:CoA propionyltransferase (EC 6.2.1.17, 6.2.1.1), encoded by ACSS3 or ACSS2 or ACSS1. PMID 10843999, 1924964, 2009071, 2884217, 7341659.
- H2O + OAA + propanoyl-CoA -> 2-methylcitrate + CoA + H+ in the cytosol. OAA to 2-methylcitrate conversion, no gene assigned.
- ATP + CoA + propanoate -> AMP + PPi + propanoyl-CoA in the mitochondria. Propanoate:CoA ligase (AMP-forming) (EC 6.2.1.17), encoded by ACSS3 or ACSS2 or ACSS1. PMID 10843999, 11150295, 1924964, 2009071, 7341659.
- FAD + propanoyl-CoA -> acrylyl-CoA + FADH2 in the mitochondria. medium-chain acyl-CoA dehydrogenase (propanoyl-CoA) (EC 1.3.8.7, 1.3.8.8, 1.3.8.9), encoded by ACADS or ACADSB. PMID 10502673, 3597357, 4062874.
- 2 propanoyl-CoA <-> CoA + 2-methyl-3-oxo-valeryl-CoA in the mitochondria. Formation of 2-Methyl-3-Oxo-Valeryl Coa (EC 2.3.1.9), encoded by ACAT1.
- H2O + 2-methyl-3-oxo-valeryl-CoA -> CoA + H+ + 2-Methyl-3-Oxo-Valerate in the mitochondria. Formation of 2-Methyl-3-Oxo-Valerate, no gene assigned.
- H+ + malonyl-CoA -> acetyl-CoA + CO2 in the cytosol. malonyl-CoA carboxy-lyase (acetyl-CoA-forming) (EC 4.1.1.9), encoded by MLYCD. PMID 101148, 10455107, 15003260, 4180063, 4731972, 5578610, 9869665.
- H+ + malonyl-CoA -> acetyl-CoA + CO2 in the mitochondria. malonyl-CoA carboxy-lyase (acetyl-CoA-forming) (EC 4.1.1.9), encoded by MLYCD. PMID 101148, 10455107, 15003260, 4180063, 4731972, 5578610, 9869665.
- H+ + malonyl-CoA -> acetyl-CoA + CO2 in the peroxisome. malonyl-CoA carboxy-lyase (acetyl-CoA-forming) (EC 4.1.1.9), encoded by MLYCD. PMID 101148, 10455107, 15003260, 4180063, 4731972, 5578610, 9869665.
- ATP + H+ + propanoate -> PPi + propinol adenylate in the cytosol. ATP:propanoate adenylyltransferase (EC 6.2.1.1, 6.2.1.17), encoded by ACSS3 or ACSS2 or ACSS1. PMID 10843999, 1924964, 2009071, 2884217, 7341659.
- ATP + H+ + propanoate -> PPi + propinol adenylate in the mitochondria. ATP:propanoate adenylyltransferase (EC 6.2.1.1, 6.2.1.17), encoded by ACSS3 or ACSS2 or ACSS1. PMID 10843999, 1924964, 2009071, 2884217, 7341659.
- acetoacetate + H+ -> acetone + CO2 in the mitochondria. Acetoacetate carboxy-lyase (acetone-forming), no gene assigned. PMID 4076528, 4624981, 963888, 12726989. Acetoacetate decarboxylates non-enzymatically; no mammalian acetoacetate decarboxylase gene is known (PMID:12726989). A weak activity attributed to serum albumin was reported (PMID:4624981, PMID:963888).
- 3-hydroxypropionyl-CoA + H2O -> CoA + H+ + hydracrylate in the mitochondria. 3-hydroxyisobutyryl-CoA hydrolase (3-hydroxypropionyl-CoA) (EC 3.1.2.4), encoded by HIBCH. PMID 10989434, 8188708, 8824301.
- hydracrylate + NAD+ -> 3-oxopropanoate + H+ + NADH in the mitochondria. 3-hydroxypropanoate:NAD+ oxidoreductase (EC 1.1.1.59), no gene assigned. PMID 13672942.
- 3-oxopropanoate + CoA + NAD+ -> acetyl-CoA + CO2 + NADH in the mitochondria. 3-Oxopropanoate:NAD+ oxidoreductase (decarboxylating, CoA-acetylating) (EC 1.2.1.18, 1.2.1.27), encoded by ALDH6A1. PMID 10989432, 1527093, 2768248, 4285894.
- 2 H+ + malonyl-CoA + NADPH <-> H2O + NADP+ + 3-oxopropionyl-CoA in the mitochondria. 3-oxopropionyl-CoA:NAD+ oxidoreductase, no gene assigned.
- 3-hydroxypropionyl-CoA + NADP+ <-> H+ + NADPH + 3-oxopropionyl-CoA in the mitochondria. 3-hydroxypropionyl-CoA:NADP+ oxidoreductase (EC 1.1.1.-), encoded by DHRS2 or HTATIP2 or MDH1B or RDH12 or CBR4 or CTBP1 or BDH2 or HSD11B1L or SDR9C7 or SDR42E2 or SDR42E1 or WWOX or ADH5 or AKR1B10 or HSD17B11 or AKR1C4 or HSD17B8 or AKR1B15 or RDH14.
- ATP + CoA + propanoate -> ADP + Pi + propanoyl-CoA in the cytosol. acetate-CoA ligase (adp-forming) (EC 6.2.1.13), encoded by ACSS2. PMID 10843999.
- H2O + (Z)-But-2-Ene-1,2,3-Tricarboxylate <-> (2S,3R)-3-Hydroxybutane-1,2,3-Tricarboxylate in the cytosol. 2-Methylisocitrate Dehydratase (EC 4.2.1.99), no gene assigned. PMID 7675781, 856801.
- H+ + NADH + 2-Methyl-3-Oxo-Valerate <-> NAD+ + 2-Methyl-3-Hydroxy-Valerate in the cytosol. Formation of 2-Methyl-3-Hydroxy-Valerate, no gene assigned.
- 2-oxobutyrate + H+ + thiamin-PP -> CO2 + 2-(1-hydroxypropyl)thiamine diphosphate in the mitochondria. branched chain keto acid dehydrogenase E1 (2-oxobutyrate) (EC 1.2.4.4), encoded by BCKDHA and BCKDHB. PMID 2649080, 283398, 3718468, 9381974.
- lipoamide + 2-(1-hydroxypropyl)thiamine diphosphate -> thiamin-PP + S-propanoyldihydrolipoamide in the mitochondria. lipoamide to thiamin-PP conversion (EC 1.2.4.4), encoded by BCKDHA and BCKDHB and DBT. PMID 29752936.
- CoA + S-propanoyldihydrolipoamide -> dihydrolipoamide + propanoyl-CoA in the mitochondria. propanoyl-CoA:enzyme N6-(dihydrolipoyl)lysine S-propanoyltransferase (EC 1.2.4.4), encoded by DBT. PMID 3718468.

Genes: ACSS3, ACSS2, ACSS1, ACADS, ACADSB, BCKDHA, BCKDHB, MLYCD, ALDH6A1, HIBCH, DHRS2, HTATIP2, MDH1B, RDH12, CBR4, CTBP1, BDH2, HSD11B1L, SDR9C7, SDR42E2, SDR42E1, WWOX, ADH5, AKR1B10, HSD17B11, AKR1C4, HSD17B8, AKR1B15, RDH14, ACAT1, DBT